Thiamine metabolism in Escherichia coli TA271
Subsystem of AGORA2 Escherichia coli TA271, a genome-scale metabolic model of Escherichia coli TA271, version 2.01. It holds 13 reactions and 14 genes.

1. 4-amino-5-hydroxymethyl-2-methylpyrimidine synthetase
   5-amino-1-(5-phospho-D-ribosyl)imidazole + H2O => 4-Amino-5-hydroxymethyl-2-methylpyrimidine + glycolaldehyde + 0.5 O2 + phosphate  (cytosol)
   Genes: ECLG_RS01725

2. 4-amino-2-methyl-5-phosphomethylpyrimidine synthetase
   5-amino-1-(5-phospho-D-ribosyl)imidazole + H2O + NAD+ => 4-Amino-2-methyl-5-phosphomethylpyrimidine + 2 Formate + 3 H+ + NADH  (cytosol)

3. phosphomethylpyrimidine kinase, EC 2.7.4.7
   4-Amino-2-methyl-5-phosphomethylpyrimidine + ATP => 2-Methyl-4-amino-5-hydroxymethylpyrimidine diphosphate + ADP  (cytosol)
   Genes: 656443.3.2800_18.peg or 656443.3.2801_18.peg

4. thiamine-phosphate diphosphorylase, EC 2.5.1.3
   2-Methyl-4-amino-5-hydroxymethylpyrimidine diphosphate + 4-Methyl-5-(2-phosphoethyl)-thiazole + H+ => Diphosphate + Thiamin monophosphate  (cytosol)
   Genes: ECLG_RS01730

5. Thiamin Phosphatase, EC 3.1.3.1, 3.1.3.100, 3.1.3.2
   H2O + Thiamin monophosphate => phosphate + Thiamin  (cytosol)

6. thiamine kinase, EC 2.7.1.89
   ATP + Thiamin => ADP + H+ + Thiamin monophosphate  (cytosol)
   Genes: ECLG_RS16545

7. thiamine-phosphate kinase, EC 2.7.4.16
   ATP + Thiamin monophosphate => ADP + Thiamine diphosphate  (cytosol)
   Genes: ECLG_RS19775

8. Thiamine-phosphate diphosphorylase
   2-Methyl-4-amino-5-hydroxymethylpyrimidine diphosphate + 4-Methyl-5-[2-(phosphonooxy)ethyl]-1,3-thiazole-2-carboxylate + 2 H+ <=> CO2 + Diphosphate + Thiamin monophosphate  (cytosol)
   Genes: 656443.3.4963_5.peg

9. 4-amino-2-methyl-5-phosphomethylpyrimidine synthetase
   5-amino-1-(5-phospho-D-ribosyl)imidazole + S-Adenosyl-L-methionine => 4-Amino-2-methyl-5-phosphomethylpyrimidine + carbon monoxide + 5-Deoxyadenosine + Formate + 2 H+ + L-methionine  (cytosol)
   Genes: 656443.3.4964_16.peg

10. hydroxyethylthiazole kinase, EC 2.7.1.50
   4-Methyl-5-(2-hydroxyethyl)-thiazole + ATP => 4-Methyl-5-(2-phosphoethyl)-thiazole + ADP + H+  (cytosol)
   Genes: ECLG_RS11200

11. tRNA uracil 4-sulfurtransferase
   Adenylyl-[ThiS protein] + S-sulfanylcysteine-[IscS protein] + NADPH <=> AMP + HS-[IscS protein] + NADP+ + Thiocarboxy-[ThiS protein]  (cytosol)
   Genes: 656443.3.670_21.peg

12. Thiazole synthase
   1-deoxy-D-xylulose 5-phosphate + Iminoglycine + Thiocarboxy-[ThiS protein] <=> 2-[(2R,5Z)-2-Carboxy-4-methylthiazol-5(2H)-ylidene]ethyl phosphate + 2 H2O + H+ + [ThiS protein]  (cytosol)
   Genes: 656443.3.4960.peg

13. thiazole phosphate synthesis
   ATP + L-cysteine + 1-deoxy-D-xylulose 5-phosphate + L-tyrosine => 4-Hydroxy-benzyl alcohol + 4-Methyl-5-(2-phosphoethyl)-thiazole + L-alanine + AMP + CO2 + H2O + H+ + Diphosphate  (cytosol)
   Genes: unknown gene and ECLG_RS01740 and unknown gene and ECLG_RS01745 and unknown gene and ECLG_RS01735